Pathway: Microbial metabolism in diverse environments - Thermotoga sp. 2812B
KEGG pathway thq01120
Organism: Thermotoga sp. 2812B (Prokaryotes > Bacteria > Thermotogota > Thermotoga)
Derived from the reference map by orthology, which does not show that the pathway is active here.
Class: Pathway map

[Pentose phosphate pathway (Pentose phosphate cycle) (module M00004, complete in this genome)]
(1) beta-D-Glucose 6-phosphate <=> D-Glucono-1,5-lactone 6-phosphate. beta-D-Glucose 6-phosphate + NADP+ <=> D-Glucono-1,5-lactone 6-phosphate + NADPH + H+ (R02736, EC 1.1.1.363, 1.1.1.49). Catalysed by glucose-6-phosphate 1-dehydrogenase: T2812B_08225. Alternatively: beta-D-Glucose 6-phosphate + NAD+ <=> D-Glucono-1,5-lactone 6-phosphate + NADH + H+ (R10907, EC 1.1.1.363). Catalysed by glucose-6-phosphate 1-dehydrogenase: T2812B_08225.
(2) D-Glucono-1,5-lactone 6-phosphate <=> 6-Phospho-D-gluconate. D-Glucono-1,5-lactone 6-phosphate + H2O <=> 6-Phospho-D-gluconate (R02035, EC 3.1.1.31). Catalysed by 6-phosphogluconolactonase: T2812B_08230.
(3) 6-Phospho-D-gluconate <=> D-Ribulose 5-phosphate. 6-Phospho-D-gluconate + NADP+ <=> D-Ribulose 5-phosphate + CO2 + NADPH + H+ (R01528, EC 1.1.1.44). Catalysed by 6-phosphogluconate dehydrogenase: T2812B_02495. Alternatively: 6-Phospho-D-gluconate + NAD+ <=> D-Ribulose 5-phosphate + CO2 + NADH + H+ (R10221, EC 1.1.1.343). Catalysed by 6-phosphogluconate dehydrogenase: T2812B_02495.
(4) D-Ribulose 5-phosphate <=> D-Xylulose 5-phosphate (R01529, EC 5.1.3.1). Catalysed by ribulose-phosphate 3-epimerase: T2812B_05560.
(5) From the product of step 3: D-Ribulose 5-phosphate <=> D-Ribose 5-phosphate. D-Ribose 5-phosphate <=> D-Ribulose 5-phosphate (R01056, EC 5.3.1.6). Catalysed by ribose 5-phosphate isomerase B: T2812B_08590.
(6) D-Ribose 5-phosphate + D-Xylulose 5-phosphate <=> Sedoheptulose 7-phosphate + D-Glyceraldehyde 3-phosphate. Sedoheptulose 7-phosphate + D-Glyceraldehyde 3-phosphate <=> D-Ribose 5-phosphate + D-Xylulose 5-phosphate (R01641, EC 2.2.1.1). Catalysed by transketolase: T2812B_05360, T2812B_09125, T2812B_09130.
(7) Sedoheptulose 7-phosphate + D-Glyceraldehyde 3-phosphate <=> D-Erythrose 4-phosphate + D-Fructose 6-phosphate (R08575, EC 2.2.1.2). Catalysed by transaldolase: T2812B_03255.
(8) D-Erythrose 4-phosphate + D-Xylulose 5-phosphate <=> D-Fructose 6-phosphate + D-Glyceraldehyde 3-phosphate. D-Fructose 6-phosphate + D-Glyceraldehyde 3-phosphate <=> D-Erythrose 4-phosphate + D-Xylulose 5-phosphate (R01067, EC 2.2.1.1). Catalysed by transketolase: T2812B_05360, T2812B_09125, T2812B_09130.
(9) D-Fructose 6-phosphate <=> alpha-D-Glucose 6-phosphate. alpha-D-Glucose 6-phosphate <=> D-Fructose 6-phosphate (R13199, EC 5.3.1.9). Catalysed by glucose-6-phosphate isomerase: T2812B_07215.
(10) alpha-D-Glucose 6-phosphate <=> beta-D-Glucose 6-phosphate (R02739, EC 5.3.1.9). Catalysed by glucose-6-phosphate isomerase: T2812B_07215.

[Phosphate acetyltransferase-acetate kinase pathway, acetyl-CoA => acetate (module M00579, complete in this genome)]
(1) Acetyl-CoA <=> Acetyl phosphate. Acetyl-CoA + Orthophosphate <=> CoA + Acetyl phosphate (R00230, EC 2.3.1.8). Catalysed by phosphate acetyltransferase: T2812B_08345; putative phosphotransacetylase: T2812B_02845.
(2) Acetyl phosphate <=> Acetate. ATP + Acetate <=> ADP + Acetyl phosphate (R00315, EC 2.7.2.1). Catalysed by acetate kinase: T2812B_03430.

[Reductive pentose phosphate cycle (Calvin cycle) (module M00165, partly present)]
(1) CO2 + D-Ribulose 1,5-bisphosphate <=> 3-Phospho-D-glycerate. Reaction R00024. No gene is listed for this step.
(2) 3-Phospho-D-glycerate <=> 3-Phospho-D-glyceroyl phosphate. ATP + 3-Phospho-D-glycerate <=> ADP + 3-Phospho-D-glyceroyl phosphate (R01512, EC 2.7.2.3). Catalysed by phosphoglycerate kinase: T2812B_01215.
(3) 3-Phospho-D-glyceroyl phosphate <=> D-Glyceraldehyde 3-phosphate. D-Glyceraldehyde 3-phosphate + Orthophosphate + NAD+ <=> 3-Phospho-D-glyceroyl phosphate + NADH + H+ (R01061, EC 1.2.1.12). Catalysed by glyceraldehyde 3-phosphate dehydrogenase (phosphorylating): T2812B_01220.
(4) D-Glyceraldehyde 3-phosphate <=> Glycerone phosphate (R01015, EC 5.3.1.1). Catalysed by triosephosphate isomerase (TIM): T2812B_01215.
(5) D-Glyceraldehyde 3-phosphate + Glycerone phosphate <=> D-Fructose 1,6-bisphosphate. D-Fructose 1,6-bisphosphate <=> Glycerone phosphate + D-Glyceraldehyde 3-phosphate (R01068, EC 4.1.2.13). Catalysed by fructose-bisphosphate aldolase, class II: T2812B_03435; fructose-bisphosphate aldolase, class I: T2812B_03200.
(6) D-Fructose 1,6-bisphosphate <=> D-Fructose 6-phosphate. Reaction R00762. No gene is listed for this step.
(7) D-Fructose 6-phosphate + D-Glyceraldehyde 3-phosphate <=> D-Erythrose 4-phosphate + D-Xylulose 5-phosphate. Reaction R01067 (T2812B_05360, T2812B_09125, T2812B_09130), as in step 8 of module M00004.
(8) D-Erythrose 4-phosphate + Glycerone phosphate <=> Sedoheptulose 1,7-bisphosphate. Sedoheptulose 1,7-bisphosphate <=> Glycerone phosphate + D-Erythrose 4-phosphate (R01829, EC 4.1.2.13). Catalysed by fructose-bisphosphate aldolase, class II: T2812B_03435; fructose-bisphosphate aldolase, class I: T2812B_03200.
(9) From the product of step 7: D-Erythrose 4-phosphate + D-Fructose 6-phosphate <=> Sedoheptulose 7-phosphate + D-Glyceraldehyde 3-phosphate. Reaction R08575 (T2812B_03255), as in step 7 of module M00004.
(10) From the product of step 8: Sedoheptulose 1,7-bisphosphate <=> Sedoheptulose 7-phosphate. Reaction R01845. No gene is listed for this step.
(11) Sedoheptulose 7-phosphate + D-Glyceraldehyde 3-phosphate <=> D-Ribose 5-phosphate + D-Xylulose 5-phosphate. Reaction R01641 (T2812B_05360, T2812B_09125, T2812B_09130), as in step 6 of module M00004.
(12) D-Ribose 5-phosphate <=> D-Ribulose 5-phosphate. Reaction R01056 (T2812B_08590), as in step 5 of module M00004.
(13) From the product of step 11: D-Xylulose 5-phosphate <=> D-Ribulose 5-phosphate. Reaction R01529 (T2812B_05560), as in step 4 of module M00004.
(14) D-Ribulose 5-phosphate <=> D-Ribulose 1,5-bisphosphate. Reaction R01523. No gene is listed for this step.

[Semi-phosphorylative Entner-Doudoroff pathway, gluconate => glycerate-3P (module M00308, partly present)]
(1) D-Gluconic acid <=> 2-Dehydro-3-deoxy-D-gluconate. Reaction R01538. No gene is listed for this step.
(2) 2-Dehydro-3-deoxy-D-gluconate <=> 2-Dehydro-3-deoxy-6-phospho-D-gluconate. ATP + 2-Dehydro-3-deoxy-D-gluconate <=> ADP + 2-Dehydro-3-deoxy-6-phospho-D-gluconate (R01541, EC 2.7.1.45). Catalysed by 2-dehydro-3-deoxygluconokinase: T2812B_04465.
(3) 2-Dehydro-3-deoxy-6-phospho-D-gluconate <=> D-Glyceraldehyde 3-phosphate + Pyruvate (R05605, EC 4.1.2.14). Catalysed by 2-dehydro-3-deoxyphosphogluconate aldolase / (4S)-4-hydroxy-2-oxoglutarate aldolase: T2812B_04470.
(4) D-Glyceraldehyde 3-phosphate <=> 3-Phospho-D-glyceroyl phosphate. Reaction R01061 (T2812B_01220), as in step 3 of module M00165.
(5) 3-Phospho-D-glyceroyl phosphate <=> 3-Phospho-D-glycerate. Reaction R01512 (T2812B_01215), as in step 2 of module M00165.

[Further reactions]
- Fumarate <=> (S)-Malate. (S)-Malate <=> Fumarate + H2O (R01082, EC 4.2.1.2). Catalysed by fumarate hydratase subunit alpha: T2812B_01980; fumarate hydratase subunit beta: T2812B_01975.
- Acetyl-CoA <=> Pyruvate. 2 Reduced ferredoxin + Acetyl-CoA + CO2 + 2 H+ <=> 2 Oxidized ferredoxin + Pyruvate + CoA (R01196, EC 1.2.7.1, 1.2.7.11). Catalysed by pyruvate ferredoxin oxidoreductase alpha subunit: T2812B_04695; pyruvate ferredoxin oxidoreductase beta subunit: T2812B_04690; pyruvate ferredoxin oxidoreductase delta subunit: T2812B_04700; pyruvate ferredoxin oxidoreductase gamma subunit: T2812B_04705; 2-oxoglutarate/2-oxoacid ferredoxin oxidoreductase subunit alpha: T2812B_00250, T2812B_05380, T2812B_08175; 2-oxoglutarate/2-oxoacid ferredoxin oxidoreductase subunit beta: T2812B_02710, T2812B_05375, T2812B_08170.
- Pyruvate <=> Phosphoenolpyruvate. ATP + Pyruvate + Orthophosphate <=> AMP + Phosphoenolpyruvate + Diphosphate (R00206, EC 2.7.9.1). Catalysed by pyruvate, orthophosphate dikinase: T2812B_03440.
- Succinyl-CoA <=> 2-Oxoglutarate. 2 Reduced ferredoxin + Succinyl-CoA + CO2 + 2 H+ <=> 2 Oxidized ferredoxin + 2-Oxoglutarate + CoA (R01197, EC 1.2.7.11, 1.2.7.3). Catalysed by 2-oxoglutarate/2-oxoacid ferredoxin oxidoreductase subunit alpha: T2812B_00250, T2812B_05380, T2812B_08175; 2-oxoglutarate/2-oxoacid ferredoxin oxidoreductase subunit beta: T2812B_02710, T2812B_05375, T2812B_08170; 2-oxoglutarate ferredoxin oxidoreductase subunit delta: T2812B_00245, T2812B_05385; 2-oxoglutarate ferredoxin oxidoreductase subunit gamma: T2812B_02705, T2812B_05370.
- 2-Oxoglutarate <=> Isocitrate. Isocitrate + NADP+ <=> 2-Oxoglutarate + CO2 + NADPH + H+ (R00267, EC 1.1.1.42). Catalysed by isocitrate dehydrogenase: T2812B_08260.
- Oxaloacetate + Acetyl-CoA <=> Citrate. Citrate + CoA <=> Acetyl-CoA + H2O + Oxaloacetate (R00351, EC 2.3.3.1). Catalysed by citrate synthase: T2812B_03310.
- Isocitrate <=> Oxalosuccinate. Isocitrate + NADP+ <=> Oxalosuccinate + NADPH + H+ (R01899, EC 1.1.1.42). Catalysed by isocitrate dehydrogenase: T2812B_08260.
- Oxalosuccinate <=> 2-Oxoglutarate. Oxalosuccinate <=> 2-Oxoglutarate + CO2 (R00268, EC 1.1.1.42). Catalysed by isocitrate dehydrogenase: T2812B_08260.
- 2-Oxoglutarate <=> L-Glutamate. L-Glutamate + NADP+ + H2O <=> 2-Oxoglutarate + Ammonia + NADPH + H+ (R00248, EC 1.4.1.13, 1.4.1.3). Catalysed by glutamate dehydrogenase (NAD(P)+): T2812B_08960; glutamate synthase (NADPH) small chain: T2812B_06540, T2812B_07945.
- Glycine <=> L-Serine. 5,10-Methylenetetrahydrofolate + Glycine + H2O <=> Tetrahydrofolate + L-Serine (R00945, EC 2.1.2.1). Catalysed by glycine hydroxymethyltransferase: glyA (T2812B_01055).
- D-Glycerate <=> 2-Phospho-D-glycerate. D-Glycerate + ATP <=> 2-Phospho-D-glycerate + ADP (R08572, EC 2.7.1.165). Catalysed by glycerate 2-kinase: T2812B_06260.
- 2-Phospho-D-glycerate <=> Phosphoenolpyruvate. 2-Phospho-D-glycerate <=> Phosphoenolpyruvate + H2O (R00658, EC 4.2.1.11). Catalysed by enolase 1/2/3: eno (T2812B_00255).
- CO2 <=> CO. CO + H2O + 2 Oxidized ferredoxin <=> CO2 + 2 Reduced ferredoxin + 2 H+ (R07157, EC 1.2.7.4). Catalysed by anaerobic carbon-monoxide dehydrogenase iron sulfur subunit: T2812B_02755.
- Formate + Tetrahydrofolate <=> 10-Formyltetrahydrofolate. Tetrahydrofolate + Formate + ATP <=> ADP + Orthophosphate + 10-Formyltetrahydrofolate (R00943, EC 6.3.4.3). Catalysed by formate--tetrahydrofolate ligase: T2812B_05340.
- 10-Formyltetrahydrofolate <=> 5,10-Methenyltetrahydrofolate. 5,10-Methenyltetrahydrofolate + H2O <=> 10-Formyltetrahydrofolate + H+ (R01655, EC 3.5.4.9). Catalysed by methylenetetrahydrofolate dehydrogenase (NADP+) / methenyltetrahydrofolate cyclohydrolase: T2812B_05335.
- 5,10-Methenyltetrahydrofolate <=> 5,10-Methylenetetrahydrofolate. 5,10-Methylenetetrahydrofolate + NADP+ <=> 5,10-Methenyltetrahydrofolate + NADPH (R01220, EC 1.5.1.5). Catalysed by methylenetetrahydrofolate dehydrogenase (NADP+) / methenyltetrahydrofolate cyclohydrolase: T2812B_05335.
- (2R)-O-Phospho-3-sulfolactate <=> (2R)-3-Sulfolactate. (2R)-O-Phospho-3-sulfolactate + H2O <=> (2R)-3-Sulfolactate + Orthophosphate (R05789, EC 3.1.3.71). Catalysed by 2-phosphosulfolactate phosphatase: T2812B_00665.
- L-Aspartate <=> 4-Phospho-L-aspartate. ATP + L-Aspartate <=> ADP + 4-Phospho-L-aspartate (R00480, EC 2.7.2.4). Catalysed by aspartate kinase: T2812B_06590; bifunctional aspartokinase / homoserine dehydrogenase 1: T2812B_01945.
- 4-Phospho-L-aspartate <=> L-Aspartate 4-semialdehyde. L-Aspartate 4-semialdehyde + Orthophosphate + NADP+ <=> 4-Phospho-L-aspartate + NADPH + H+ (R02291, EC 1.2.1.11). Catalysed by aspartate-semialdehyde dehydrogenase: T2812B_06565.
- L-Ribulose 5-phosphate <=> D-Xylulose 5-phosphate (R05850, EC 5.1.3.4). Catalysed by L-ribulose-5-phosphate 4-epimerase: T2812B_03345.
- D-Galacturonate <=> D-Tagaturonate (R01983, EC 5.3.1.12). Catalysed by glucuronate isomerase: T2812B_04480.
- D-Fructose 6-phosphate <=> D-Fructose 1,6-bisphosphate. ATP + D-Fructose 6-phosphate <=> ADP + D-Fructose 1,6-bisphosphate (R00756, EC 2.7.1.11). Catalysed by 6-phosphofructokinase 1: T2812B_03755; ATP-dependent phosphofructokinase / diphosphate-dependent phosphofructokinase: T2812B_03315.
- Pyruvate <=> Phosphoenolpyruvate. ATP + Pyruvate <=> ADP + Phosphoenolpyruvate (R00200, EC 2.7.1.40). Catalysed by pyruvate kinase: T2812B_03760.
- Pyruvate <=> Acetyl-CoA. Pyruvate + CoA + NAD+ <=> Acetyl-CoA + CO2 + NADH + H+ (R00209, EC 1.2.1.104). Catalysed by dihydrolipoyl dehydrogenase: T2812B_02795.
- L-Glutamate <=> L-Glutamine. 2 L-Glutamate + NADP+ <=> L-Glutamine + 2-Oxoglutarate + NADPH + H+ (R00114, EC 1.4.1.13). Catalysed by glutamate synthase (NADPH) small chain: T2812B_06540, T2812B_07945.
- L-Glutamate <=> 2-Oxoglutarate. L-Glutamate + NAD+ + H2O <=> 2-Oxoglutarate + Ammonia + NADH + H+ (R00243, EC 1.4.1.3). Catalysed by glutamate dehydrogenase (NAD(P)+): T2812B_08960.
- 2-Oxoglutarate <=> Succinyl-CoA. 2-Oxoglutarate + CoA + NAD+ <=> Succinyl-CoA + CO2 + NADH + H+ (R08549, EC 1.2.1.105). Catalysed by dihydrolipoyl dehydrogenase: T2812B_02795.
- L-Glutamate <=> L-Glutamyl-tRNA(Glu). tRNA(Glu) + L-Glutamate + ATP <=> L-Glutamyl-tRNA(Glu) + Diphosphate + AMP (R05578, EC 6.1.1.17, 6.1.1.24). Catalysed by glutamyl-tRNA synthetase: gltX (T2812B_04780), gltX (T2812B_07385).
- 3-Phospho-D-glycerate <=> 3-Phosphonooxypyruvate. 3-Phospho-D-glycerate + NAD+ <=> 3-Phosphonooxypyruvate + NADH + H+ (R01513, EC 1.1.1.95). Catalysed by D-3-phosphoglycerate dehydrogenase / 2-oxoglutarate reductase: T2812B_03090.
- Glycerone phosphate <=> Methylglyoxal. Glycerone phosphate <=> Methylglyoxal + Orthophosphate (R01016, EC 4.2.3.3). Catalysed by methylglyoxal synthase: mgsA (T2812B_08090).
- D-Fructose 6-phosphate <=> D-Fructose 1,6-bisphosphate. Diphosphate + D-Fructose 6-phosphate <=> Orthophosphate + D-Fructose 1,6-bisphosphate (R00764, EC 2.7.1.90). Catalysed by ATP-dependent phosphofructokinase / diphosphate-dependent phosphofructokinase: T2812B_03315.
- D-Ribose 5-phosphate <=> 5-Phospho-alpha-D-ribose 1-diphosphate. ATP + D-Ribose 5-phosphate <=> AMP + 5-Phospho-alpha-D-ribose 1-diphosphate (R01049, EC 2.7.6.1). Catalysed by ribose-phosphate pyrophosphokinase: T2812B_06480.
- Glutaconyl-1-CoA <=> Crotonoyl-CoA. Glutaconyl-1-CoA <=> Crotonoyl-CoA + CO2 (R03028, EC 1.3.8.6, 7.2.4.5). Catalysed by carboxybiotin decarboxylase: T2812B_00240; glutaconyl-CoA/methylmalonyl-CoA decarboxylase subunit gamma: T2812B_01070; glutaconyl-CoA/methylmalonyl-CoA decarboxylase subunit delta: T2812B_01075.
- L-Serine <=> O-Acetyl-L-serine. L-Serine + Acetyl-CoA <=> O-Acetyl-L-serine + CoA (R00586, EC 2.3.1.30). Catalysed by serine O-acetyltransferase: T2812B_01330.
- Hydrogen sulfide + O-Acetyl-L-serine <=> Acetate + L-Cysteine. O-Acetyl-L-serine + Hydrogen sulfide <=> L-Cysteine + Acetate (R00897, EC 2.5.1.47). Catalysed by cysteine synthase: T2812B_01335.
- L-Serine <=> 5,10-Methylenetetrahydromethanopterin. L-Serine + 5,6,7,8-Tetrahydromethanopterin <=> 5,10-Methylenetetrahydromethanopterin + Glycine + H2O (R09099, EC 2.1.2.1). Catalysed by glycine hydroxymethyltransferase: glyA.
- 2-Phospho-D-glycerate <=> 3-Phospho-D-glycerate (R01518, EC 5.4.2.12). Catalysed by 2,3-bisphosphoglycerate-independent phosphoglycerate mutase: T2812B_05300.
- alpha-D-Glucose 6-phosphate <=> beta-D-Fructose 6-phosphate (R02740, EC 5.3.1.9). Catalysed by glucose-6-phosphate isomerase: T2812B_07215.
- D-Gluconic acid <=> 6-Phospho-D-gluconate. ATP + D-Gluconic acid <=> ADP + 6-Phospho-D-gluconate (R01737, EC 2.7.1.12). Catalysed by gluconokinase: T2812B_02470.
- L-Aspartate 4-semialdehyde <=> (2S,4S)-4-Hydroxy-2,3,4,5-tetrahydrodipicolinate. L-Aspartate 4-semialdehyde + Pyruvate <=> (2S,4S)-4-Hydroxy-2,3,4,5-tetrahydrodipicolinate + H2O (R10147, EC 4.3.3.7). Catalysed by 4-hydroxy-tetrahydrodipicolinate synthase: T2812B_06575.
- D-Tagaturonate <=> D-Fructuronate (R11624, EC 5.1.2.7). Catalysed by tagaturonate epimerase: T2812B_02485.
- Ammonia <=> L-Glutamine. ATP + L-Glutamate + Ammonia <=> ADP + Orthophosphate + L-Glutamine (R00253, EC 6.3.1.2). Catalysed by glutamine synthetase: T2812B_09205.
- Acrylic acid <=> Acrylamide. Acrylic acid + Ammonia <=> Acrylamide + H2O (R05551, EC 3.5.1.4). Catalysed by amidase: T2812B_04200.
- 3'-Phosphoadenylyl sulfate <=> Adenylyl sulfate. 3'-Phosphoadenylyl sulfate + H2O <=> Adenylyl sulfate + Orthophosphate (R00508, EC 3.1.3.7). Catalysed by bifunctional oligoribonuclease and PAP phosphatase NrnA: T2812B_06310.
- O-Phospho-L-serine <=> L-Serine. O-Phospho-L-serine + H2O <=> L-Serine + Orthophosphate (R00582, EC 3.1.3.3). Catalysed by phosphoserine phosphatase: T2812B_07270.
- Ethanol <=> Acetaldehyde. Ethanol + NAD+ <=> Acetaldehyde + NADH + H+ (R00754, EC 1.1.1.1). Catalysed by alcohol dehydrogenase: T2812B_04240.
- D-Fructose 1-phosphate <=> Glycerone phosphate. D-Fructose 1-phosphate <=> Glycerone phosphate + D-Glyceraldehyde (R02568, EC 4.1.2.13). Catalysed by fructose-bisphosphate aldolase, class II: T2812B_03435; fructose-bisphosphate aldolase, class I: T2812B_03200.
- alpha-D-Glucose <=> beta-D-Glucose (R01602, EC 5.1.3.3). Catalysed by aldose 1-epimerase: T2812B_03365.
- beta-D-Glucose <=> beta-D-Glucose 6-phosphate. ATP + beta-D-Glucose <=> ADP + beta-D-Glucose 6-phosphate (R01600, EC 2.7.1.2). Catalysed by glucokinase: T2812B_06835.
- alpha-D-Glucose <=> alpha-D-Glucose 6-phosphate. ATP + alpha-D-Glucose <=> ADP + alpha-D-Glucose 6-phosphate (R01786, EC 2.7.1.2). Catalysed by glucokinase: T2812B_06835.
- myo-Inositol <=> 2,4,6/3,5-Pentahydroxycyclohexanone. myo-Inositol + NAD+ <=> 2,4,6/3,5-Pentahydroxycyclohexanone + NADH + H+ (R01183, EC 1.1.1.18). Catalysed by myo-inositol 2-dehydrogenase / D-chiro-inositol 1-dehydrogenase: T2812B_02665.
- Benzoyl phosphate <=> Benzoate. Benzoyl phosphate + H2O <=> Benzoate + Orthophosphate (R01421, EC 3.6.1.7). Catalysed by acylphosphatase: T2812B_06155.
- D-Glucuronate <=> D-Fructuronate (R01482, EC 5.3.1.12). Catalysed by glucuronate isomerase: T2812B_04480.
- L-Homoserine <=> O-Phospho-L-homoserine. ATP + L-Homoserine <=> ADP + O-Phospho-L-homoserine (R01771, EC 2.7.1.39). Catalysed by homoserine kinase: T2812B_01955.
- O-Phospho-L-homoserine <=> L-Threonine. O-Phospho-L-homoserine + H2O <=> L-Threonine + Orthophosphate (R01466, EC 4.2.3.1). Catalysed by threonine synthase: T2812B_01950.
- L-Threonine <=> Glycine. L-Threonine <=> Glycine + Acetaldehyde (R00751, EC 4.1.2.48). Catalysed by threonine aldolase: T2812B_05415.
- L-Homoserine <=> L-Aspartate 4-semialdehyde. L-Homoserine + NAD+ <=> L-Aspartate 4-semialdehyde + NADH + H+ (R01773, EC 1.1.1.3). Catalysed by bifunctional aspartokinase / homoserine dehydrogenase 1: T2812B_01945.
- L-Homoserine <=> L-Aspartate 4-semialdehyde. L-Homoserine + NADP+ <=> L-Aspartate 4-semialdehyde + NADPH + H+ (R01775, EC 1.1.1.3). Catalysed by bifunctional aspartokinase / homoserine dehydrogenase 1: T2812B_01945.
- L-Homoserine <=> O-Succinyl-L-homoserine. Succinyl-CoA + L-Homoserine <=> CoA + O-Succinyl-L-homoserine (R01777, EC 2.3.1.46). Catalysed by homoserine O-succinyltransferase/O-acetyltransferase: T2812B_00235.
- Pectate <=> 4-(4-Deoxy-alpha-D-gluc-4-enuronosyl)-D-galacturonate. Pectate <=> 4-(4-Deoxy-alpha-D-gluc-4-enuronosyl)-D-galacturonate + Pectate (R02361, EC 4.2.2.2). Catalysed by pectate lyase: T2812B_02545, T2812B_02575.
- L-Rhamnose <=> L-Rhamnulose (R02437, EC 5.3.1.14). Catalysed by L-rhamnose isomerase / sugar isomerase: T2812B_08635.
- L-Rhamnulose <=> L-Rhamnulose 1-phosphate. ATP + L-Rhamnulose <=> ADP + L-Rhamnulose 1-phosphate (R03014, EC 2.7.1.5). Catalysed by rhamnulokinase: T2812B_08625.
- L-Rhamnulose 1-phosphate <=> (S)-Lactaldehyde + Glycerone phosphate. L-Rhamnulose 1-phosphate <=> Glycerone phosphate + (S)-Lactaldehyde (R02263, EC 4.1.2.19). Catalysed by rhamnulose-1-phosphate aldolase: T2812B_08630.
- (S)-Lactate <=> Pyruvate. (S)-Lactate + NAD+ <=> Pyruvate + NADH + H+ (R00703, EC 1.1.1.27). Catalysed by L-lactate dehydrogenase: T2812B_04820.
- D-Mannonate <=> D-Fructuronate. D-Mannonate + NAD+ <=> D-Fructuronate + NADH + H+ (R02454, EC 1.1.1.57). Catalysed by fructuronate reductase: T2812B_04460.
- N-Succinyl-LL-2,6-diaminoheptanedioate <=> LL-2,6-Diaminoheptanedioate. N-Succinyl-LL-2,6-diaminoheptanedioate + H2O <=> Succinate + LL-2,6-Diaminoheptanedioate (R02734, EC 3.5.1.18). Catalysed by succinyl-diaminopimelate desuccinylase: T2812B_05815.
- LL-2,6-Diaminoheptanedioate <=> meso-2,6-Diaminoheptanedioate (R02735, EC 5.1.1.7). Catalysed by diaminopimelate epimerase: T2812B_06570.
- meso-2,6-Diaminoheptanedioate <=> L-Lysine. meso-2,6-Diaminoheptanedioate <=> L-Lysine + CO2 (R00451, EC 4.1.1.20). Catalysed by diaminopimelate decarboxylase: T2812B_06595.
- L-Fucose <=> L-Fuculose (R03163, EC 5.3.1.25, 5.3.1.3). Catalysed by L-fucose/D-arabinose isomerase: T2812B_03190.
- D-Fructose <=> D-Fructose 1-phosphate. Protein N(pi)-phospho-L-histidine + D-Fructose <=> Protein histidine + D-Fructose 1-phosphate (R03232, EC 2.7.1.202). Catalysed by fructose PTS system EIIBC or EIIC component: T2812B_03270.
- D-Allose 6-phosphate <=> D-Allulose 6-phosphate (R09030, EC 5.3.1.6). Catalysed by ribose 5-phosphate isomerase B: T2812B_08590.
- 2,3,4,5-Tetrahydrodipicolinate <=> (2S,4S)-4-Hydroxy-2,3,4,5-tetrahydrodipicolinate. 2,3,4,5-Tetrahydrodipicolinate + NAD+ + H2O <=> (2S,4S)-4-Hydroxy-2,3,4,5-tetrahydrodipicolinate + NADH + H+ (R04198, EC 1.17.1.8). Catalysed by 4-hydroxy-tetrahydrodipicolinate reductase: T2812B_06580.
- 2,3,4,5-Tetrahydrodipicolinate <=> (2S,4S)-4-Hydroxy-2,3,4,5-tetrahydrodipicolinate. 2,3,4,5-Tetrahydrodipicolinate + NADP+ + H2O <=> (2S,4S)-4-Hydroxy-2,3,4,5-tetrahydrodipicolinate + NADPH + H+ (R04199, EC 1.17.1.8). Catalysed by 4-hydroxy-tetrahydrodipicolinate reductase: T2812B_06580.
- N-Succinyl-LL-2,6-diaminoheptanedioate <=> N-Succinyl-2-L-amino-6-oxoheptanedioate. N-Succinyl-LL-2,6-diaminoheptanedioate + 2-Oxoglutarate <=> N-Succinyl-2-L-amino-6-oxoheptanedioate + L-Glutamate (R04475, EC 2.6.1.17). Catalysed by acetylornithine/N-succinyldiaminopimelate aminotransferase: T2812B_05250.
- Chloroacetic acid <=> Glycolate. Chloroacetic acid + H2O <=> Glycolate + Hydrochloric acid (R05287, EC 3.8.1.2). Catalysed by 2-haloacid dehalogenase: T2812B_08130.
- trans-3-Chloro-2-propene-1-ol <=> trans-3-Chloroallyl aldehyde. trans-3-Chloro-2-propene-1-ol + NAD+ <=> trans-3-Chloroallyl aldehyde + NADH + H+ (R05233, EC 1.1.1.1). Catalysed by alcohol dehydrogenase: T2812B_04240.
- cis-3-Chloro-2-propene-1-ol <=> cis-3-Chloroallyl aldehyde. cis-3-Chloro-2-propene-1-ol + NAD+ <=> cis-3-Chloroallyl aldehyde + NADH + H+ (R05234, EC 1.1.1.1). Catalysed by alcohol dehydrogenase: T2812B_04240.
- D-Mannonate <=> 2-Dehydro-3-deoxy-D-gluconate. D-Mannonate <=> 2-Dehydro-3-deoxy-D-gluconate + H2O (R05606, EC 4.2.1.8). Catalysed by mannonate dehydratase: T2812B_04455.
- 1-Hydroxymethylnaphthalene <=> 1-Naphthaldehyde. 1-Hydroxymethylnaphthalene + NAD+ <=> 1-Naphthaldehyde + NADH + H+ (R06917, EC 1.1.1.1). Catalysed by alcohol dehydrogenase: T2812B_04240.
- (2-Naphthyl)methanol <=> 2-Naphthaldehyde. (2-Naphthyl)methanol + NAD+ <=> 2-Naphthaldehyde + NADH + H+ (R06927, EC 1.1.1.1). Catalysed by alcohol dehydrogenase: T2812B_04240.
- 2-Phenylacetamide <=> Phenylacetic acid. 2-Phenylacetamide + H2O <=> Phenylacetic acid + Ammonia (R02540, EC 3.5.1.4). Catalysed by amidase: T2812B_04200.
- Benzamide <=> Benzoate. Benzamide + H2O <=> Benzoate + Ammonia (R05590, EC 3.5.1.4). Catalysed by amidase: T2812B_04200.
- 2,4-Diamino-6-nitrotoluene <=> 2,4-Diamino-6-hydroxylaminotoluene (R08034, EC 1.2.7.1). Catalysed by pyruvate ferredoxin oxidoreductase alpha subunit: T2812B_04695; pyruvate ferredoxin oxidoreductase beta subunit: T2812B_04690; pyruvate ferredoxin oxidoreductase delta subunit: T2812B_04700; pyruvate ferredoxin oxidoreductase gamma subunit: T2812B_04705; anaerobic carbon-monoxide dehydrogenase iron sulfur subunit: T2812B_02755.
- 1D-chiro-Inositol <=> 1-Keto-D-chiro-inositol. 1D-chiro-Inositol + NAD+ <=> 1-Keto-D-chiro-inositol + NADH + H+ (R09951, EC 1.1.1.369). Catalysed by myo-inositol 2-dehydrogenase / D-chiro-inositol 1-dehydrogenase: T2812B_02665.

[Modules complete in this genome]
- Pentose phosphate pathway (Pentose phosphate cycle) (M00004)
- Pentose phosphate pathway, oxidative phase, glucose-6P => ribulose-5P (M00006)
- Pentose phosphate pathway, non-oxidative phase, fructose-6P => ribose-5P (M00007)
- Phosphate acetyltransferase-acetate kinase pathway, acetyl-CoA => acetate (M00579)

[Related pathways]
- Glycolysis / Gluconeogenesis; Citrate cycle (TCA cycle); Pentose phosphate pathway; Fructose and mannose metabolism; Ascorbate and aldarate metabolism; Purine metabolism; Glycine, serine and threonine metabolism; Lysine biosynthesis; Lysine degradation; Tyrosine metabolism; Phenylalanine metabolism; Inositol phosphate metabolism; Pyruvate metabolism; Chloroalkane and chloroalkene degradation; Naphthalene degradation; Aminobenzoate degradation; Glyoxylate and dicarboxylate metabolism; Nitrotoluene degradation; Styrene degradation; Methane metabolism; Carbon fixation by Calvin cycle; Other carbon fixation pathways; Vitamin B6 metabolism; Nicotinate and nicotinamide metabolism; Nitrogen metabolism; Sulfur metabolism
